Male whole body metabolic reconstruction, Harvetta. (Digital-Metabolic-Twin-Centre/gpuGEM): Transport, extracellular (part 52 of 94)
Organism: Homo sapiens
17797 reactions and 281 genes.

- Hydrogen Ion [extracellular space] + Orotic acid [extracellular space] → Hydrogen Ion [cytosol] + Orotic acid [cytosol]. Orotate Transporter, no gene assigned.
- Hydrogen Ion [extracellular space] + 3 Sodium [extracellular space] + Potassium [cytosol] + D-Aspartate [extracellular space] → Hydrogen Ion [cytosol] + 3 Sodium [cytosol] + Potassium [extracellular space] + D-Aspartate [cytosol]. "D-Aspartate Transport via Na, H Symport And K Antiport", encoded by SLC1A6 or SLC1A1 or SLC1A3 or SLC1A2 or SLC1A7. MetaNetX MNXR96082.
- H2O [cytosol] + ATP [cytosol] + Potassium [extracellular space] → ADP [cytosol] + Phosphate [cytosol] + Hydrogen Ion [extracellular space] + Potassium [cytosol]. H+/K+ Gastric/Non-Gastric P-ATPase And ABC ATPase (EC 3.6.3.10, 3.6.3.12), encoded by ATP4A and ATP4B. MetaNetX MNXR100657.
- Hydrogen Ion [extracellular space] + Carnosine [extracellular space] → Hydrogen Ion [cytosol] + Carnosine [cytosol]. Transport of L-Carnosine by the Apical Pept1 Amino Acid Transporters, encoded by SLC15A1. MetaNetX MNXR96451.
- Hydrogen Ion [extracellular space] + Glycylproline [extracellular space] → Hydrogen Ion [cytosol] + Glycylproline [cytosol]. Transport of Glycylproline by the Apical Pept1 Amino Acid Transporters, encoded by SLC15A1. MetaNetX MNXR100359.
- 4 Sodium [cytosol] + Potassium [extracellular space] + Calcium [extracellular space] ⇌ 4 Sodium [extracellular space] + Potassium [cytosol] + Calcium [cytosol]. Na+/Ca2+-K+ Antiport, encoded by SLC24A4 or SLC24A3 or SLC24A1 or SLC24A4 or SLC24A2 or SLC24A4. MetaNetX MNXR101920.
- H2O [cytosol] + ATP [cytosol] + Calcium [cytosol] → ADP [cytosol] + Phosphate [cytosol] + Hydrogen Ion [extracellular space] + Calcium [extracellular space]. Ca ATPase (EC 3.6.3.6), encoded by ATP2B3 or ATP2B2 or ATP2B1 or ATP2B4.
- 3 Sodium [extracellular space] + Calcium [cytosol] ⇌ 3 Sodium [cytosol] + Calcium [extracellular space]. "Calcium / Sodium Antiporter (1:3), Reversible", encoded by SLC8A3 or SLC8A3 or SLC8A3 or SLC8A1 or SLC8A3 or SLC8A3 or SLC8A2 or SLC8A3. MetaNetX MNXR96461.
- Calcium [extracellular space] ⇌ Calcium [cytosol]. Calcium (Ca+2) Transport via Diffusion (Extracellular to Cytosol) (EC 3.6.3.8), no gene assigned. MetaNetX MNXR96436.
- Potassium [cytosol] → Potassium [extracellular space]. Transport of Potassium, encoded by (KCNJ8 and ABCC8) or (KCNJ8 and ABCC9) or (KCNJ11 and ABCC8) or (KCNJ11 and ABCC9).
- H2O [cytosol] + ATP [cytosol] + Sodium [cytosol] + Potassium [extracellular space] → Hydrogen Ion [cytosol] + ADP [cytosol] + Phosphate [cytosol] + Sodium [extracellular space] + Potassium [cytosol]. Na+/K+ Exchanging ATPase (EC 3.6.3.9), encoded by (ATP1B1 and ATP1A3) or (ATP1A2 and ATP1B4) or (ATP1B3 and ATP1A1) or (ATP1B1 and ATP1A4) or (ATP1B2 and ATP1A3) or (ATP1B2 and ATP1A1) or (ATP1B2 and ATP1A2) or (ATP1B1 and ATP1A1) or (ATP1B4 and ATP1A1) or (ATP1A4 and ATP1B4) or (ATP1B1 and ATP1A2).
- 1-Methylhistamine [cytosol] ⇌ 1-Methylhistamine [extracellular space]. Facilitated Diffusion Through Uniport Oct1 into Extracellular Space, encoded by SLC22A3.
- Liothyronine [extracellular space] ⇌ Liothyronine [cytosol]. T3 Transport via Facilitated Diffusion, encoded by SLC16A2. MetaNetX MNXR104939.
- Prostaglandin I2 [extracellular space] ⇌ Prostaglandin I2 [cytosol]. Organic Anion Transporter 5 Utilized Transport, encoded by SLC22A10. MetaNetX MNXR103207.
- Prostaglandin I2 ⇌ 15-Keto-Prostaglandin F2A in the cytosol. Formation of Prostaglandin I2, no gene assigned.
- Leukotriene D4 [extracellular space] ⇌ Leukotriene D4 [cytosol]. Transport of Leukotriene D4, no gene assigned. MetaNetX MNXR101047.
- Thyroxine [extracellular space] ⇌ Thyroxine [cytosol]. T4 Transport via Facilitated Diffusion, encoded by SLC16A2. MetaNetX MNXR104856.
- 3 Sodium [extracellular space] + Sulfate [extracellular space] → 3 Sodium [cytosol] + Sulfate [cytosol]. HMR_7700 (EC 1.14.13.30), encoded by SLC13A1.
- H2O + Leucylleucine ⇌ 2 L-Leucine in the cytosol. Hydrolysis of Leucylleucine (EC 3.4.13.-), encoded by LAP3. MetaNetX MNXR101050.
- L-Leucine [cytosol] → L-Leucine [swS]. Skin_leu_L_DIFF(c)_[swS], no gene assigned.
- L-Leucine [extracellular space] ⇌ L-Leucine [cytosol]. Transport of L-Leucine via Diffusion, encoded by SLC43A1 or SLC43A2. MetaNetX MNXR101057.
- Sodium [extracellular space] + L-Cysteine [extracellular space] + L-Serine [cytosol] → Sodium [cytosol] + L-Cysteine [cytosol] + L-Serine [extracellular space]. L-Serine/L-Cysteine Na-Dependent Exchange (Cys-L In), encoded by SLC1A4 or SLC1A5. MetaNetX MNXR97009.
- L-Cysteine [cytosol] → L-Cysteine [swS]. Skin_cys_L_DIFF(c)_[swS], no gene assigned.
- L-Cysteine [extracellular space] ⇌ L-Cysteine [cytosol]. Transport of L-Cysteine via Diffusion, encoded by SLC43A2. MetaNetX MNXR97029.
- Sodium [extracellular space] + L-Serine [extracellular space] + L-Lysine [cytosol] → Sodium [cytosol] + L-Serine [cytosol] + L-Lysine [extracellular space]. Serine/Lysine Na-Dependent Exchange (Ser In), encoded by SLC7A7 and SLC3A1. MetaNetX MNXR104345.
- L-Lysine [extracellular space] → L-Lysine [cytosol]. Transport of L-Lysine via Diffusion, encoded by SLC7A1 or SLC7A2 or SLC38A4 or SLC7A3.
- Ornithine [cytosol] + L-Lysine [extracellular space] ⇌ L-Lysine [cytosol] + Ornithine [extracellular space]. Y+Lat2 Utilized Transport, encoded by SLC7A6. MetaNetX MNXR105607.
- L-Lysine [extracellular space] + Citrulline [cytosol] ⇌ L-Lysine [cytosol] + Citrulline [extracellular space]. Y+Lat2 Utilized Transport, encoded by SLC7A6. MetaNetX MNXR105609.
- Citrulline [cytosol] ⇌ Citrulline [extracellular space]. Amino Acid-Polyamine-Organocation (Apc) Tcdb:2.A.3.3.2, encoded by SLC7A2. MetaNetX MNXR96735.
- L-Lysine [cytosol] → L-Lysine [swS]. Skin_lys_L_DIFF(c)_[swS], no gene assigned.
- L-Histidine [cytosol] + Ornithine [extracellular space] ⇌ Ornithine [cytosol] + L-Histidine [extracellular space]. Y+Lat2 Utilized Transport, encoded by SLC7A6. MetaNetX MNXR105612.
- Sodium [extracellular space] + L-Histidine [extracellular space] → Sodium [cytosol] + L-Histidine [cytosol]. L-Histidine Transport in via Sodium Symport, encoded by SLC6A14 or SLC38A2. MetaNetX MNXR100646.
- L-Histidine [cytosol] → L-Histidine [swS]. Skin_his_L_DIFF(c)_[swS], no gene assigned.
- L-Histidine [extracellular space] → L-Histidine [cytosol]. L-Histidine Transport via Diffusion (Extracellular to Cytosol), encoded by SLC38A4. MetaNetX MNXR100649.
- Ornithine [cytosol] → Ornithine [swS]. Skin_orn_DIFF(c)_[swS], no gene assigned.
- Ornithine [extracellular space] → Ornithine [cytosol]. Ornithine Transport via Diffusion (Extracellular to Cytosol) (EC 1.8.1.4), encoded by SLC7A2 or SLC7A1 or SLC7A3.
- L-Serine [extracellular space] + L-Methionine [cytosol] ⇌ L-Serine [cytosol] + L-Methionine [extracellular space]. Amino Acid-Polyamine-Organocation (Apc) Tcdb:2.A.3.8.1, encoded by SLC7A5. MetaNetX MNXR105539.
- L-Methionine [extracellular space] ⇌ L-Methionine [cytosol]. L-Methionine Transport via Diffusion (Extracellular to Cytosol), encoded by SLC43A1 or SLC43A2. MetaNetX MNXR101493.
- L-Methionine [cytosol] → L-Methionine [swS]. Skin_met_L_DIFF(c)_[swS], no gene assigned.
- L-Serine [extracellular space] + L-Tryptophan [cytosol] ⇌ L-Serine [cytosol] + L-Tryptophan [extracellular space]. Amino Acid-Polyamine-Organocation (Apc) Tcdb:2.A.3.8.1, encoded by SLC7A5. MetaNetX MNXR105540.
- L-Serine [extracellular space] + L-Phenylalanine [cytosol] ⇌ L-Serine [cytosol] + L-Phenylalanine [extracellular space]. Amino Acid-Polyamine-Organocation (Apc) Tcdb:2.A.3.8.1, encoded by SLC7A5. MetaNetX MNXR105541.
- L-Phenylalanine [extracellular space] ⇌ L-Phenylalanine [cytosol]. Transport of L-Phenylalanine via Diffusion, encoded by SLC16A10 or SLC43A2 or SLC43A1. MetaNetX MNXR102637.
- L-Phenylalanine [cytosol] → L-Phenylalanine [swS]. Skin_phe_L_DIFF(c)_[swS], no gene assigned.
- L-Serine [extracellular space] + L-Tyrosine [cytosol] ⇌ L-Serine [cytosol] + L-Tyrosine [extracellular space]. Amino Acid-Polyamine-Organocation (Apc) Tcdb:2.A.3.8.1, encoded by SLC7A5. MetaNetX MNXR105542.
- L-Serine [extracellular space] + L-Valine [cytosol] ⇌ L-Serine [cytosol] + L-Valine [extracellular space]. Amino Acid-Polyamine-Organocation (Apc) Tcdb:2.A.3.8.1, encoded by SLC7A5. MetaNetX MNXR105547.
- L-Serine [extracellular space] + L-Isoleucine [cytosol] ⇌ L-Serine [cytosol] + L-Isoleucine [extracellular space]. Amino Acid-Polyamine-Organocation (Apc) Tcdb:2.A.3.8.1, encoded by SLC7A5. MetaNetX MNXR105550.
- L-Isoleucine [extracellular space] ⇌ L-Isoleucine [cytosol]. Transport of L-Isoleucine via Diffusion, encoded by SLC43A1 or SLC43A2. MetaNetX MNXR100824.
- L-Isoleucine [cytosol] → L-Isoleucine [swS]. Skin_ile_L_DIFF(c)_[swS], no gene assigned.
- L-Serine [cytosol] → L-Serine [swS]. Skin_ser_L_DIFF(c)_[swS], no gene assigned.
- L-Serine [extracellular space] ⇌ L-Serine [cytosol]. Major Facilitator (Mfs) Tcdb:2.A.1.44.1, encoded by SLC43A1. MetaNetX MNXR104354.
- L-Valine [extracellular space] ⇌ L-Valine [cytosol]. L-Valine Transport via Diffusion (Extracellular to Cytosol), encoded by SLC43A1 or SLC43A2. MetaNetX MNXR105190.
- L-Valine [cytosol] → L-Valine [swS]. Skin_val_L_DIFF(c)_[swS], no gene assigned.
- L-Tyrosine [extracellular space] ⇌ L-Tyrosine [cytosol]. L-Tyrosine Transport, encoded by SLC16A10. MetaNetX MNXR105002.
- L-Tyrosine [cytosol] → L-Tyrosine [swS]. Skin_tyr_L_DIFF(c)_[swS], no gene assigned.
- L-Tryptophan [cytosol] + Hydroxykynurenine [extracellular space] ⇌ Hydroxykynurenine [cytosol] + L-Tryptophan [extracellular space]. Transport of 3-Hydroxy-L-Kynurenine, encoded by SLC7A5.
- L-Tryptophan [extracellular space] ⇌ L-Tryptophan [cytosol]. L-Tryptophan Transport, encoded by SLC6A14 or (SLC6A19 and CLTRN) or (SLC6A19 and ACE2). MetaNetX MNXR104949.
- L-Tryptophan [cytosol] → L-Tryptophan [swS]. Skin_trp_L_DIFF(c)_[swS], no gene assigned.
- Methylamine [cytosol] ⇌ Methylamine [extracellular space]. Facilitated Diffusion via Aquaporin into Extracellular Space, encoded by AQP8.
- Zinc (II) ion [cytosol] → Zinc (II) ion [extracellular space]. Cation Diffusion Facilitator (Cdf) Tcdb:2.A.4.2.3, encoded by SLC30A1.
- L-Proline [extracellular space] ⇌ L-Proline [cytosol]. Transport of Proline via Pat4, encoded by SLC36A4. MetaNetX MNXR4457.
- NAD + L-Proline → 2 Hydrogen Ion + NADH + 1-Pyrroline-5-Carboxylate in the cytosol. L-ProlineNAD+ 5-Oxidoreductase (EC 1.5.1.2, 1.5.99.8), encoded by PRODH2. KEGG R01248; MetaNetX MNXR102303.
- Sodium [extracellular space] + L-Proline [cytosol] + L-Aspartic acid [extracellular space] → Sodium [cytosol] + L-Aspartic acid [cytosol] + L-Proline [extracellular space]. Aspartate Intake by System Asct-1 Transporter, encoded by SLC1A4. MetaNetX MNXR96096.
- L-Aspartic acid [cytosol] → L-Aspartic acid [swS]. Skin_asp_L_DIFF(c)_[swS], no gene assigned.
- L-Aspartic acid [extracellular space] ⇌ L-Aspartic acid [cytosol]. Diffusion of Aspartate into Blood, no gene assigned. MetaNetX MNXR96107.
- L-Proline [cytosol] → L-Proline [swS]. Skin_pro_L_DIFF(c)_[swS], no gene assigned.
- 2 Sodium [extracellular space] + myo-Inositol [extracellular space] ⇌ 2 Sodium [cytosol] + myo-Inositol [cytosol]. Inositol Transport via Sodium Symport, encoded by SLC5A11. MetaNetX MNXR100847.
- Pyruvic acid [cytosol] → Pyruvic acid [swS]. Skin_pyr_DIFF(c)_[swS], no gene assigned.
- Adenosine [extracellular space] ⇌ Adenosine [cytosol]. Adenosine Faciliated Transport in Cytosol, encoded by SLC29A2 or SLC29A1. MetaNetX MNXR95460.
- Sodium [extracellular space] + Choline [extracellular space] ⇌ Sodium [cytosol] + Choline [cytosol]. "Choline, Sodium Symport", encoded by SLC5A7. MetaNetX MNXR96707.
- Choline [extracellular space] ⇌ Choline [cytosol]. Choline Uniport, encoded by SLC22A2 or SLC22A5 or SLC22A2. MetaNetX MNXR96693.
- Choline [cytosol] → Choline [swS]. Skin_chol_DIFF(c)_[swS], no gene assigned.
- Carbon monoxide [cytosol] ⇌ Carbon monoxide [extracellular space]. Transporter of Carbon Monoxide via Diffusion, no gene assigned. MetaNetX MNXR96863.
- 2 Sodium [extracellular space] + Creatine [extracellular space] ⇌ 2 Sodium [cytosol] + Creatine [cytosol]. Creatine Transport (Sodium Symport) (2:1), encoded by SLC6A8 or SLC6A10P.
- "Chondroitin Sulfate E (GalNac4,6Dis-Glca) Proteoglycan" [Golgi apparatus] → "Chondroitin Sulfate E (GalNac4,6Dis-Glca) Proteoglycan" [extracellular space]. "Chondroitin Sulfate E Transport, Golgi to Extracellular", no gene assigned. MetaNetX MNXR96934.
- Diglyceride [extracellular space] ⇌ Diglyceride [cytosol]. Diacylglycerol Transport, no gene assigned. MetaNetX MNXR97133.
- Estradiol [extracellular space] ⇌ Estradiol [cytosol]. Transport of Estradiol, no gene assigned. MetaNetX MNXR97955.
- Sodium [cytosol] + Oleic acid [cytosol] ⇌ Sodium [extracellular space] + Oleic acid [extracellular space]. Fatty Acid Electroneutral Transport, encoded by SLC27A1 or SLC27A1. MetaNetX MNXR99451.
- ATP [cytosol] + CoA [cytosol] + Oleic acid [extracellular space] → AMP [cytosol] + Pyrophosphate [cytosol] + Oleoyl-CoA [cytosol]. Uptake of Octadecenoate, encoded by SLC27A4. MetaNetX MNXR102175.
- Sodium [cytosol] + Stearic acid [cytosol] ⇌ Sodium [extracellular space] + Stearic acid [extracellular space]. Fatty Acid Electroneutral Transport, encoded by SLC27A1 or SLC27A1. MetaNetX MNXR99452.
- Sodium [cytosol] + Docosahexaenoic acid [cytosol] ⇌ Sodium [extracellular space] + Docosahexaenoic acid [extracellular space]. Fatty Acid Electroneutral Transport, encoded by SLC27A5 or SLC27A2. MetaNetX MNXR99456.
- Fe2+ [extracellular space] → Fe2+ [cytosol]. Transport of Iron (Fe2+), no gene assigned. MetaNetX MNXR99505.
- "Iv3-A-Neu5Ac,Iii4-A-Fuc-Lc4Cer" [extracellular space] ⇌ "Iv3-A-Neu5Ac,Iii4-A-Fuc-Lc4Cer" [cytosol]. Blood Group Intracellular Transport, no gene assigned. MetaNetX MNXR99682.
- (Gal)6 (Glc)1 (GlcNac)3 (LFuc)2 (Cer)1 [extracellular space] ⇌ (Gal)6 (Glc)1 (GlcNac)3 (LFuc)2 (Cer)1 [cytosol]. Blood Group Intracellular Transport, no gene assigned. MetaNetX MNXR99970.
- Gq1Balpha [cytosol] ⇌ Gq1Balpha [extracellular space]. Transport of Gq1Balpha, no gene assigned. MetaNetX MNXR100424.
- Guanosine [extracellular space] ⇌ Guanosine [cytosol]. Guanosine Faciliated Transport in Cytosol, encoded by SLC29A2 or SLC29A1. MetaNetX MNXR100433.
- Heparan Sulfate Proteoglycan [Golgi apparatus] → Heparan Sulfate Proteoglycan [extracellular space]. "Heparan Sulfate Transport, Golgi to Extracellular", no gene assigned. MetaNetX MNXR100739.
- Keratan Sulfate Ii (Core 2-Linked) [Golgi apparatus] → Keratan Sulfate Ii (Core 2-Linked) [extracellular space]. "Keratan Sulfate Ii (Core2) Transport, Golgi to Extracellular", no gene assigned. MetaNetX MNXR100943.
- Alpha-Linolenic acid [extracellular space] ⇌ Alpha-Linolenic acid [cytosol]. Fatty Acid Transport via Diffusion, encoded by SLC27A5. MetaNetX MNXR101110.
- 1-Acyl-Sn-Glycero-3-Phosphocholine [extracellular space] ⇌ 1-Acyl-Sn-Glycero-3-Phosphocholine [cytosol]. Lysophosphatidylcholine Transport, no gene assigned. MetaNetX MNXR101130.
- Monoacylglycerol 2 [extracellular space] ⇌ Monoacylglycerol 2 [cytosol]. Monoacylglycerol 2 Transport, no gene assigned. MetaNetX MNXR101333.
- Sodium [extracellular space] ⇌ Sodium [cytosol]. Sodium Transport (Uniport), encoded by SLC5A3 or SLC5A1 or SLC5A5. MetaNetX MNXR101804.
- Sodium [cytosol] + Ammonia [extracellular space] ⇌ Ammonia [cytosol] + Sodium [extracellular space]. Sodium/Ammonium Proton Antiporter, encoded by SLC9A1 or SLC9A3 or SLC9A2. MetaNetX MNXR101916.
- Superoxide [cytosol] ⇌ Superoxide [extracellular space]. "Transport of peroxide Anion via Diffusion, Extracellular", no gene assigned. MetaNetX MNXR102089.
- Phosphatidylethanolamine [extracellular space] ⇌ Phosphatidylethanolamine [cytosol]. Phosphatidylethanolamine Transport, no gene assigned. MetaNetX MNXR102505.
- H2O [cytosol] + ATP [cytosol] + Prostaglandin E2 [cytosol] → Hydrogen Ion [cytosol] + ADP [cytosol] + Phosphate [cytosol] + Prostaglandin E2 [extracellular space]. Prostaglandine E2 Transport (ATP-Dependent), encoded by ABCC4. MetaNetX MNXR103203.
- Phosphatidylserine [extracellular space] ⇌ Phosphatidylserine [cytosol]. Transport of Phosphatidylserine, no gene assigned. MetaNetX MNXR103316.
- R Total 2 Position [extracellular space] ⇌ R Total 2 Position [cytosol]. Rtotal2 Transport, no gene assigned. MetaNetX MNXR104102.
- Thymine [extracellular space] ⇌ Thymine [cytosol]. Thymine Reversible Transport via Faciliated Diffusion, encoded by SLC29A2. MetaNetX MNXR104853.
- Eicosapentaenoic acid [extracellular space] ⇌ Eicosapentaenoic acid [cytosol]. Fatty Acid Transport via Diffusion, no gene assigned. MetaNetX MNXR104905.
- Uracil [extracellular space] ⇌ Uracil [cytosol]. Uracil Transport via Faciliated Diffusion, encoded by SLC29A2. MetaNetX MNXR105147.
- H2O [extracellular space] + Urea [extracellular space] ⇌ H2O [cytosol] + Urea [cytosol]. "Urea, Water Symport", encoded by SLC5A1. MetaNetX MNXR105156.
- Urea [extracellular space] ⇌ Urea [cytosol]. Urea Transport via Facilitate Diffusion, encoded by SLC5A1. MetaNetX MNXR105156.
- Urea [cytosol] → Urea [swS]. Skin_urea_DIFF(c)_[swS], no gene assigned.
- "(24S)-7Alpha,24-Dihydroxycholesterol" [cytosol] ⇌ "(24S)-7Alpha,24-Dihydroxycholesterol" [extracellular space]. 24 Trihydroxy Cholesterol Transport, no gene assigned. MetaNetX MNXR105239.
- "7-a,27-Dihydroxycholesterol" [cytosol] ⇌ "7-a,27-Dihydroxycholesterol" [extracellular space]. 27 Trihydroxy Cholesterol Transport, no gene assigned. MetaNetX MNXR105241.
- Pyridoxal 5'-phosphate [extracellular space] ⇌ Pyridoxal 5'-phosphate [cytosol]. Diffusion, no gene assigned. MetaNetX MNXR103359.
- Hydrogen sulfide [cytosol] ⇌ Hydrogen sulfide [extracellular space]. Free Diffusion, no gene assigned. MetaNetX MNXR105404.
- Sodium [extracellular space] + Pantothenic acid [extracellular space] ⇌ Sodium [cytosol] + Pantothenic acid [cytosol]. Active Transport, no gene assigned.
- ATP [cytosol] ⇌ ATP [extracellular space]. ATP Exporter (ATP-E) Tcdb:9.A.6.1.1, no gene assigned. MetaNetX MNXR96140.
- Phosphate [cytosol] → Phosphate [extracellular space]. Facilitated Diffusion (EC 4.2.1.1), no gene assigned.
- L-Glutamine [extracellular space] ⇌ L-Glutamine [cytosol]. Major Facilitator (Mfs) Tcdb:2.A.1.44.1, encoded by SLC43A1. MetaNetX MNXR2708.
- L-Glutamine [cytosol] → L-Glutamine [swS]. Skin_gln_L_DIFF(c)_[swS], no gene assigned.
- L-Asparagine [extracellular space] ⇌ L-Asparagine [cytosol]. Major Facilitator (Mfs) Tcdb:2.A.1.44.1, encoded by SLC43A1. MetaNetX MNXR96069.
- L-Threonine [extracellular space] ⇌ L-Threonine [cytosol]. Major Facilitator (Mfs) Tcdb:2.A.1.44.1, encoded by SLC43A1. MetaNetX MNXR104852.
- L-Threonine [cytosol] → L-Threonine [swS]. Skin_thr_L_DIFF(c)_[swS], no gene assigned.
- 1.5 Sodium [extracellular space] + Phosphate [extracellular space] ⇌ Phosphate [cytosol] + 1.5 Sodium [cytosol]. Phosphate Transport In/Out via Na+ Symporter, encoded by SLC20A1 or SLC20A2. MetaNetX MNXR102875.
- ATP [cytosol] + CoA [cytosol] + Linoleic acid [extracellular space] → AMP [cytosol] + Pyrophosphate [cytosol] + Linoleoyl-CoA [cytosol]. Uptake of Linoleic Acid, encoded by SLC27A4. MetaNetX MNXR101075.
- Phosphatidylcholine [cytosol] → Phosphatidylcholine [extracellular space]. Transport of Phosphatidylcholine, no gene assigned.
- D-Alanine [cytosol] → D-Alanine [extracellular space]. Secretion of D-Alanine, no gene assigned.
- H2O + Cholesterol Ester → Hydrogen Ion + Cholesterol + R Total in the extracellular space. Hydrolysis of Cholesterol Ester by Cholesterol Esterase, encoded by LIPA.
- R Total [extracellular space] ⇌ R Total [cytosol]. Rtotal Transport, no gene assigned. MetaNetX MNXR104110.
- ATP [cytosol] + CoA [cytosol] + R Total [extracellular space] → AMP [cytosol] + Pyrophosphate [cytosol] + R Total Coenzyme A [cytosol]. Uptake of Rtotal, encoded by SLC27A4. MetaNetX MNXR104109.
- Ubiquinone-1 [extracellular space] ⇌ Ubiquinone-1 [cytosol]. Transport of Q10, no gene assigned. MetaNetX MNXR97066.
- Glycerol [extracellular space] ⇌ Glycerol [cytosol]. Difussion of Glycerol Accross the Brush Border Membrane, no gene assigned.
- H2O [extracellular space] + Glycerol [extracellular space] ⇌ H2O [cytosol] + Glycerol [cytosol]. Water And Glycerol Transport by Aqp, encoded by AQP3 or AQP7 or AQP9 or AQP10.
- Glycerol [cytosol] → Glycerol [swS]. Skin_glyc_DIFF(c)_[swS], no gene assigned.
- Heme [cytosol] → Heme [extracellular space]. Release of Heme into the Blood, encoded by SLC46A1 or FLVCR1.
- H2O [cytosol] + ATP [cytosol] + 2 Sodium [extracellular space] + Pantothenic acid [extracellular space] → Hydrogen Ion [cytosol] + ADP [cytosol] + Phosphate [cytosol] + 2 Sodium [cytosol] + Pantothenic acid [cytosol]. Pantothenate Sodium Symporter Ii, encoded by SLC5A6.
- ATP [cytosol] + CoA [cytosol] + R Total 2 Position [extracellular space] → AMP [cytosol] + Pyrophosphate [cytosol] + R Total 2 Coenzyme A [cytosol]. Uptake of Rtotal2, encoded by SLC27A4. MetaNetX MNXR104101.
- 5'-Methylthioadenosine [extracellular space] ⇌ 5'-Methylthioadenosine [cytosol]. Transport of 5-S-Methyl-5-Thioadenosine, no gene assigned. MetaNetX MNXR95087.
- 2 Sodium [extracellular space] + Pyroglutamic acid [extracellular space] ⇌ 2 Sodium [cytosol] + Pyroglutamic acid [cytosol]. Transport of 5-Oxoprolinate, no gene assigned. MetaNetX MNXR95092.
- AICAR [extracellular space] ⇌ AICAR [cytosol]. Transport of 5-Amino-1- (5-Phospho-D-Ribosyl)Imidazole-4-Carboxamide, no gene assigned. MetaNetX MNXR95641.
- Iduronic acid [extracellular space] ⇌ Iduronic acid [cytosol]. Transport of L-Iduronate, no gene assigned. MetaNetX MNXR100805.
- Guanidoacetic acid [extracellular space] ⇌ Guanidoacetic acid [cytosol]. Transport of Guanidinoacetic Acid, no gene assigned.
- dCMP [extracellular space] ⇌ dCMP [cytosol]. Transport of dCMP, no gene assigned.
- Glycerophosphocholine [extracellular space] ⇌ Glycerophosphocholine [cytosol]. Transport of Glycerophosphocholine, no gene assigned. MetaNetX MNXR2436.
- D-Glucuronic acid [extracellular space] ⇌ D-Glucuronic acid [cytosol]. Transport of D-Glucuronate, no gene assigned.
- Isocitric acid [extracellular space] ⇌ Isocitric acid [cytosol]. Transport of Isocitrate, no gene assigned.
- Xanthine [extracellular space] ⇌ Xanthine [cytosol]. Transport of Xanthine, no gene assigned.
- Uridine diphosphate glucuronic acid [extracellular space] ⇌ Uridine diphosphate glucuronic acid [cytosol]. Transport of UDP-Glucuronate, no gene assigned.
- Inosinic acid [extracellular space] ⇌ Inosinic acid [cytosol]. Transport of IMP, no gene assigned.
- Glycerol 3-phosphate [extracellular space] ⇌ Glycerol 3-phosphate [cytosol]. Transport of Glycerophosphoric Acid, no gene assigned.
- Glycerol 2-Phosphate ⇌ Glycerol 3-phosphate in the cytosol. Formation of Glycerol-3-Phosphate, no gene assigned.
- Orotidylic acid [extracellular space] ⇌ Orotidylic acid [cytosol]. Transport of Orotidylic Acid, no gene assigned.
- H2O [cytosol] + ATP [cytosol] + Cholesterol [cytosol] → Hydrogen Ion [cytosol] + ADP [cytosol] + Phosphate [cytosol] + Cholesterol [extracellular space]. Cholesterol Efflux (ATP Depedent), encoded by STARD3. MetaNetX MNXR96713.
- NADH + CO2 + Ammonia + "5,10-Methylene-THF" → NAD + Glycine + Tetrahydrofolic acid in the mitochondrion. Glycine Synthase (Ec 2.1.2.10), encoded by AMT.
- Sodium [cytosol] + Tetradecenoylcarnitine [cytosol] ⇌ Sodium [extracellular space] + Tetradecenoylcarnitine [extracellular space]. "Transport of Tetradecanoyl Carnitine, Sodium Symport", no gene assigned.
- 4-Acetamidobutanoic acid [extracellular space] ⇌ 4-Acetamidobutanoic acid [cytosol]. Diffusion of 4-Acetamidobutanoate, no gene assigned.
- 7-Dehydrocholesterol [cytosol] ⇌ 7-Dehydrocholesterol [extracellular space]. "Transport of Cholesta-5, 7-Dien-3Beta-Ol, Diffusion", no gene assigned.
- Eicosadienoic acid [cytosol] ⇌ Eicosadienoic acid [extracellular space]. "Transport of Cis, Cis-11, 14-Eicosadienoyl Coenzyme A, Diffusion", no gene assigned.
- Formiminoglutamic acid [cytosol] ⇌ Formiminoglutamic acid [extracellular space]. Transport of N-Formimidoyl-L-Glutamate, no gene assigned.
- Homogentisic acid [cytosol] ⇌ Homogentisic acid [extracellular space]. Transport of Homogentisate, no gene assigned.
- Hexanoyl-CoA [cytosol] ⇌ Hexanoyl-CoA [extracellular space]. "Transport of Hexanoate, Cytosol", no gene assigned.
- Linoleyl carnitine [cytosol] ⇌ Linoleyl carnitine [extracellular space]. "Transport of Linoleyl Carnitine, Diffusion", no gene assigned.
- Lathosterol [cytosol] ⇌ Lathosterol [extracellular space]. "Transport of Lathosterol, Diffusion", no gene assigned.
- Mevalonic acid [cytosol] ⇌ Mevalonic acid [extracellular space]. Transport of (R)-Mevalonate, no gene assigned.
- Phenylacetic acid [cytosol] ⇌ Phenylacetic acid [extracellular space]. Transport of Phenylacetate by Diffusion, no gene assigned.
- Phosphoserine [cytosol] ⇌ Phosphoserine [extracellular space]. "Transport of O-Phospho-L-Serine, Diffusion", no gene assigned.
- H2O [cytosol] + ATP [cytosol] + Estriol [cytosol] → Hydrogen Ion [cytosol] + ADP [cytosol] + Phosphate [cytosol] + Estriol [extracellular space]. Transport of Estriol, no gene assigned.
- Trehalose [extracellular space] ⇌ Trehalose [cytosol]. "Transport of Trehalose, Reversible", no gene assigned.
- Maltotetraose [extracellular space] ⇌ Maltotetraose [cytosol]. "Transport of Maltotetraose, Reversible", no gene assigned.
- 1-Methylnicotinamide [extracellular space] ⇌ 1-Methylnicotinamide [cytosol]. Transport of 1-Methylnicotinamide, no gene assigned.
- L-Prolinylglycine [cytosol] ⇌ L-Prolinylglycine [extracellular space]. Transport of Prolylglycine, no gene assigned.
- Tetrahydrobiopterin [cytosol] ⇌ Tetrahydrobiopterin [extracellular space]. "Transport of 5,6,7,8-Tetrahydrobiopterin", no gene assigned.
- Palmitoleoyl-Carnitine [extracellular space] ⇌ Palmitoleoyl-Carnitine [cytosol]. Transport of Palmitoleoyl-Carnitine, no gene assigned.
- "6Z,9Z-Octadecadienoylcarnitine" [extracellular space] ⇌ "6Z,9Z-Octadecadienoylcarnitine" [cytosol]. "Transport of 6Z,9Z-Octadecadienoylcarnitine", no gene assigned.
- L-Palmitoylcarnitine [extracellular space] ⇌ L-Palmitoylcarnitine [cytosol]. Transport of L-Palmitoylcarnitine, no gene assigned.
- O-Octadecanoyl-R-Carnitine [extracellular space] ⇌ O-Octadecanoyl-R-Carnitine [cytosol]. Transport of O-Octadecanoyl-R-Carnitine, no gene assigned.
- Hexanoate (N-C6:0) [cytosol] ⇌ Hexanoate (N-C6:0) [extracellular space]. "Transport of Hexanoate (N-C6:0), Extracellular", no gene assigned.
- Erucic acid [cytosol] ⇌ Erucic acid [extracellular space]. Ce2512Te, no gene assigned.
- L-Arginine [extracellular space] ⇌ L-Arginine [cytosol]. L-Arginine Transport via Diffusion, encoded by SLC7A1 or SLC7A2 or SLC7A3.
- L-Arginine [cytosol] → L-Arginine [swS]. Skin_arg_L_DIFF(c)_[swS], no gene assigned.
- Homocysteine [extracellular space] ⇌ Homocysteine [cytosol]. "Homocysteine Transport, Extracellular", no gene assigned. MetaNetX MNXR100580.
- 2 H2O [cytosol] + 2 ATP [cytosol] + 3 Normetanephrine [cytosol] → 2 Hydrogen Ion [cytosol] + 2 ADP [cytosol] + 2 Phosphate [cytosol] + 3 Normetanephrine [extracellular space]. L-Normetanephrine Seceretion via Secretory Vesicle (ATP Driven), no gene assigned. MetaNetX MNXR102002.
- N-Acetylgalactosamine [cytosol] → N-Acetylgalactosamine [extracellular space]. N-Acetylgalactosamine Export, no gene assigned.
- N-Acetylneuraminic acid [cytosol] → N-Acetylneuraminic acid [extracellular space]. N-Acetylneuraminate Export, no gene assigned.
- F1Alpha [extracellular space] ⇌ F1Alpha [compartment l]. "Transport of F1Alpha, Lysosomal", no gene assigned.
- Sodium [cytosol] + "3a,7a,12a-Trihydroxy-5b-cholestanoic acid" [cytosol] ⇌ Sodium [extracellular space] + "3a,7a,12a-Trihydroxy-5b-cholestanoic acid" [extracellular space]. "Transport of 3Alpha, 7Alpha, 12Alpha-Trihydroxy-5Beta-Cholestanoate, Sodium Symport", no gene assigned.
- H2O [cytosol] + ATP [cytosol] + 7a-Hydroxy-cholestene-3-one [cytosol] → Hydrogen Ion [cytosol] + ADP [cytosol] + Phosphate [cytosol] + 7a-Hydroxy-cholestene-3-one [extracellular space]. "Transport of 7Alpha-Hydroxycholest-4-En-3-One, Active Transport", encoded by ABCB11 or ABCC3 or ABCC11.
- Sodium [cytosol] + 7a-Hydroxy-cholestene-3-one [cytosol] ⇌ Sodium [extracellular space] + 7a-Hydroxy-cholestene-3-one [extracellular space]. "Transport of 7Alpha-Hydroxycholest-4-En-3-One, Sodium Symport", no gene assigned.
- CO2 [extracellular space] ⇌ CO2 [cytosol]. CO2 Transporter via Diffusion, no gene assigned. MetaNetX MNXR96810.
- H2O [extracellular space] ⇌ H2O [cytosol]. H2O Transport via Diffusion, no gene assigned. MetaNetX MNXR98641.
- Oxygen [extracellular space] ⇌ Oxygen [cytosol]. O2 Transport (Diffusion), no gene assigned. MetaNetX MNXR102090.
- Ammonia [extracellular space] ⇌ Ammonia [cytosol]. Transport of Ammonium ion (EC 3.2.1.18), no gene assigned. MetaNetX MNXR82602.
- 3 Sodium [extracellular space] + Phosphate [extracellular space] ⇌ Phosphate [cytosol] + 3 Sodium [cytosol]. Phosphate Transport In/Out via Three Na+ Symporter, encoded by SLC17A4 or SLC17A3 or SLC17A2 or SLC17A1 or SLC34A1 or SLC34A2. MetaNetX MNXR102874.
- D-Xylose [extracellular space] ⇌ D-Xylose [cytosol]. D-Xylose Reversible Transport, no gene assigned. MetaNetX MNXR105270.
- Pyridoxine [extracellular space] ⇌ Pyridoxine [cytosol]. Transport of Pyridoxine via Diffusion, no gene assigned. MetaNetX MNXR103364.
- Pyridoxamine [extracellular space] ⇌ Pyridoxamine [cytosol]. Transport of Pyridoxamine via Diffusion, no gene assigned. MetaNetX MNXR103358.
- Vanillylmandelic acid [cytosol] → Vanillylmandelic acid [extracellular space]. "Transport 3-Methoxy-4-Hydroxymandelate, Extracellular", no gene assigned.
- 2-Methyl-3-Hydroxy-Butyrate [cytosol] → 2-Methyl-3-Hydroxy-Butyrate [extracellular space]. "Transport of 2-Methyl-3-Hydroxy-Butyrate, Extracellular", no gene assigned.
- 3-Hydroxyisovaleric Acid [cytosol] → 3-Hydroxyisovaleric Acid [extracellular space]. "Transport of 3-Hydroxy-Isovalerate, Extracellular", no gene assigned.
- Ethylmalonic Acid [cytosol] → Ethylmalonic Acid [extracellular space]. Transport of Ethylmalonic Acid, no gene assigned.
- H2O [cytosol] + ATP [cytosol] + Nervonic acid [extracellular space] → Hydrogen Ion [cytosol] + ADP [cytosol] + Phosphate [cytosol] + Nervonic acid [cytosol]. "Transport of 15-Tetracosenoate, Diffusion", encoded by SLC27A1 or SLC27A2 or SLC27A3 or SLC27A4 or SLC27A5 or SLC27A6.
- H2O [cytosol] + ATP [cytosol] + "1-Eicosadienoylglycerophosphocholine (Delta 11,14)" [cytosol] → Hydrogen Ion [cytosol] + ADP [cytosol] + Phosphate [cytosol] + "1-Eicosadienoylglycerophosphocholine (Delta 11,14)" [extracellular space]. "Transport of 1-Eicosadienoylglycerophosphocholine (Delta 11, 14)", encoded by ABCB4 or ABCA1 or ATP8B1 or ATP8B2 or ATP10A.
- H2O [cytosol] + ATP [cytosol] + "Trans,Cis,Cis-2,11,14-Eicosatrienoic Acid" [cytosol] → Hydrogen Ion [cytosol] + ADP [cytosol] + Phosphate [cytosol] + "Trans,Cis,Cis-2,11,14-Eicosatrienoic Acid" [extracellular space]. "Transport of Trans, Cis, Cis-2, 11, 14-Eicosatrienoic Acid", no gene assigned.
- Agmatine [cytosol] ⇌ Agmatine [extracellular space]. Transport of Agmatinium into Extracellular Space, encoded by SLC22A2.
- Succinic acid semialdehyde [cytosol] ⇌ Succinic acid semialdehyde [extracellular space]. "Transport of Succinic Semialdehyde, Extracellular Space", no gene assigned.
- 25-Hydroxycholesterol [cytosol] → 25-Hydroxycholesterol [extracellular space]. "Transport of 25-Hydroxycholesterol, Extracellular Space, within Lipoproteins", no gene assigned.
- Porphobilinogen [cytosol] ⇌ Porphobilinogen [extracellular space]. Assumed Passive Diffusion into Extracellular Space, no gene assigned.
- S-Adenosylmethioninamine [cytosol] ⇌ S-Adenosylmethioninamine [extracellular space]. Assumed Passive Diffusion into Extracellular Space, no gene assigned.
- Gluconic acid [cytosol] ⇌ Gluconic acid [extracellular space]. Assumed Passive Diffusion into Extracellular Space, no gene assigned.
- Sphingosine [cytosol] ⇌ Sphingosine [extracellular space]. Passive Diffusion into Extracellular Space, no gene assigned.
- Trans-Hexadec-2-Enoyl Carnitine [cytosol] ⇌ Trans-Hexadec-2-Enoyl Carnitine [extracellular space]. Passive Diffusion into Extracellular Space, encoded by SLC22A5 or SLC1A5.
- Sphinganine [extracellular space] ⇌ Sphinganine [cytosol]. Passive Diffusion into Extracellular Space, no gene assigned.
- "Fructose 1,6-bisphosphate" [cytosol] ⇌ "Fructose 1,6-bisphosphate" [extracellular space]. Transport to Extracellular Space, no gene assigned.
- H2O [cytosol] + ATP [cytosol] + 5-S-Glutathionyl-Dopamine [cytosol] → Hydrogen Ion [cytosol] + ADP [cytosol] + Phosphate [cytosol] + 5-S-Glutathionyl-Dopamine [extracellular space]. Transport of 5-S-Glutathionyl-Dopamine, encoded by RALBP1 or ABCC1.
- Ganglioside Gm1 [extracellular space] → Ganglioside Gm1 [compartment l]. Ganglioside Gm1 Endocytosis, no gene assigned.
- Caproate (6:0) [extracellular space] ⇌ Caproate (6:0) [cytosol]. HMR_0167, encoded by SLC27A6 or FABP3 or SLC27A1 or CD36 or SLC27A3 or FABP2 or FABP1 or FABP7 or FABP5 or SLC27A4 or FABP6 or FABP4 or FABP12 or FABP9.
- D-Glucosyl-N-Acylsphingosine [cytosol] ⇌ D-Glucosyl-N-Acylsphingosine [extracellular space]. HMR_0770 (EC 2.4.99.9), encoded by GLTP.
- Sodium [cytosol] + Sulfite [cytosol] ⇌ Sodium [extracellular space] + Sulfite [extracellular space]. HMR_3951 (EC 3.1.1.13), no gene assigned.
- Calcidiol [cytosol] → Calcidiol [extracellular space]. 25-Hydroxyvitamin D3 Transport from Cytoplasm, no gene assigned. MetaNetX MNXR94739.
- 2-Methylcitric acid [cytosol] ⇌ 2-Methylcitric acid [extracellular space]. 2-Methylcitrate Transport via Diffusion, no gene assigned. MetaNetX MNXR94811.
- 4-Methylpentanal [cytosol] ⇌ 4-Methylpentanal [extracellular space]. 4-Methylpentanal Transport, no gene assigned. MetaNetX MNXR95036.
- 6beta-Hydroxytestosterone [cytosol] ⇌ 6beta-Hydroxytestosterone [extracellular space]. Hydroxylated Testosterone Transport, no gene assigned. MetaNetX MNXR95098.
- Adenosine [extracellular space] ⇌ Adenosine [cytosol]. Adenosine Faciliated Transport in Cytosol, encoded by SLC29A2 or SLC29A1. MetaNetX MNXR95460.
- Sodium [extracellular space] + L-Alanine [extracellular space] → Sodium [cytosol] + L-Alanine [cytosol]. Alanine-Sodium Symporter, encoded by SLC38A2 or SLC7A2 or SLC6A14 or SLC7A1 or SLC38A1 or SLC38A4 or SLC7A3 or (SLC6A19 and CLTRN) or (SLC6A19 and ACE2). MetaNetX MNXR95692.
- L-Alanine [extracellular space] ⇌ L-Alanine [cytosol]. Transport of Alanine via Pat4, encoded by SLC36A4.
- Aldosterone [cytosol] ⇌ Aldosterone [extracellular space]. Aldosterone Transport, no gene assigned. MetaNetX MNXR95763.
- Arachidonic acid [extracellular space] ⇌ Arachidonic acid [cytosol]. Fatty Acid Transport via Diffusion, encoded by SLC27A5. MetaNetX MNXR95918.
- Ascorbic acid [extracellular space] ⇌ Ascorbic acid [cytosol]. L-Ascorbate Transport via Facilitated Diffusion, no gene assigned. MetaNetX MNXR96048.
- Sodium [extracellular space] + Ascorbic acid [extracellular space] ⇌ Sodium [cytosol] + Ascorbic acid [cytosol]. L-Ascorbate Transport via Proton Symport, encoded by SLC23A2 or SLC23A1 or SLC23A2 or SLC23A1. MetaNetX MNXR96049.
- Choline [extracellular space] ⇌ Choline [cytosol]. Choline Uniport, encoded by SLC22A2 or SLC22A5 or SLC22A2. MetaNetX MNXR96693.
- Sodium [extracellular space] + Choline [extracellular space] ⇌ Sodium [cytosol] + Choline [cytosol]. "Choline, Sodium Symport", encoded by SLC5A7. MetaNetX MNXR96707.
- Carbon monoxide [cytosol] ⇌ Carbon monoxide [extracellular space]. Transporter of Carbon Monoxide via Diffusion, no gene assigned. MetaNetX MNXR96863.
- Sodium [extracellular space] + L-Carnitine [extracellular space] → Sodium [cytosol] + L-Carnitine [cytosol]. L-Carnitine Inward Transport by Na+ Symport, encoded by SLC22A5. MetaNetX MNXR96911.
- Cortisol [extracellular space] ⇌ Cortisol [cytosol]. Cortisol Transport, no gene assigned. MetaNetX MNXR96917.
- Corticosterone [extracellular space] ⇌ Corticosterone [cytosol]. Corticosterone Transport, no gene assigned. MetaNetX MNXR96918.
- Chondroitin Sulfate A (GalNac4S-Glca) Proteoglycan [Golgi apparatus] → Chondroitin Sulfate A (GalNac4S-Glca) Proteoglycan [extracellular space]. "Chondroitin Sulfate A Transport, Golgi to Extracellular", no gene assigned. MetaNetX MNXR96930.
- Chondroitin Sulfate C (GalNac6S-Glca) Proteoglycan [Golgi apparatus] → Chondroitin Sulfate C (GalNac6S-Glca) Proteoglycan [extracellular space]. "Chondroitin Sulfate C Transport, Golgi to Extracellular", no gene assigned. MetaNetX MNXR96932.
- Deoxycytidine [extracellular space] ⇌ Deoxycytidine [cytosol]. Deoxycytidine Transport via Diffusion, encoded by SLC29A2. MetaNetX MNXR97208.
- Dehydroascorbic acid [extracellular space] ⇌ Dehydroascorbic acid [cytosol]. Dehydroascorbate Transport (Uniport), encoded by SLC2A3 or SLC2A1 or SLC2A4. MetaNetX MNXR97356.
- Deoxyuridine [extracellular space] ⇌ Deoxyuridine [cytosol]. Transport of Deoxyuridine via Diffusion, encoded by SLC29A2. MetaNetX MNXR97819.
- Estradiol [extracellular space] ⇌ Estradiol [cytosol]. Transport of Estradiol, no gene assigned. MetaNetX MNXR97955.
- Fe2+ [extracellular space] → Fe2+ [cytosol]. Transport of Iron (Fe2+), no gene assigned. MetaNetX MNXR99505.
- "Iv3-A-Neu5Ac,Iii4-A-Fuc-Lc4Cer" [extracellular space] ⇌ "Iv3-A-Neu5Ac,Iii4-A-Fuc-Lc4Cer" [cytosol]. Blood Group Intracellular Transport, no gene assigned. MetaNetX MNXR99682.
- D-Galactose [extracellular space] ⇌ D-Galactose [cytosol]. Galactose Transport (Uniport), encoded by SLC2A8 or SLC2A1 or SLC2A3 or SLC2A2 or SLC2A10. MetaNetX MNXR100025.
- Sodium [extracellular space] + D-Galactose [extracellular space] ⇌ Sodium [cytosol] + D-Galactose [cytosol]. Galactose Transport via Sodium Symport, encoded by SLC5A2 or SLC5A9 or SLC5A10. MetaNetX MNXR100028.